# Steroid degradation - Burkholderia thailandensis MSMB121
KEGG pathway btd00984
Organism: Burkholderia thailandensis MSMB121 (Prokaryotes > Bacteria > Betaproteobacteria > Burkholderia)
Derived from the reference map by orthology, which does not show that the pathway is active here.
Class: Metabolism > Xenobiotics biodegradation and metabolism

Reactions
* 3-[(3aS,4S,5R,7aS)-5-Hydroxy-7a-methyl-1-oxooctahydro-1H-inden-4-yl]-3-oxopropanoyl-CoA => Acetyl-CoA + (3aS,4S,5R,7aS)-5-Hydroxy-7a-methyl-1-oxooctahydro-1H-indene-4-carboxyl-CoA. 3-[(3aS,4S,5R,7aS)-5-Hydroxy-7a-methyl-1-oxooctahydro-1H-inden-4-yl]-3-oxopropanoyl-CoA + CoA <=> (3aS,4S,5R,7aS)-5-Hydroxy-7a-methyl-1-oxooctahydro-1H-indene-4-carboxyl-CoA + Acetyl-CoA (R13479, EC 2.3.1.16). Catalysed by acetyl-CoA acyltransferase: BTI_1635, BTI_3138.
* 9-Carboxy-6-methyl-3,7-dioxononanoyl-CoA => Acetyl-CoA + 7-Carboxy-4-methyl-5-oxoheptanoyl-CoA. 9-Carboxy-6-methyl-3,7-dioxononanoyl-CoA + CoA <=> 7-Carboxy-4-methyl-5-oxoheptanoyl-CoA + Acetyl-CoA (R13483, EC 2.3.1.16). Catalysed by acetyl-CoA acyltransferase: BTI_1635, BTI_3138.
* (25R)-3-Oxocholest-4-en-26-oyl-CoA <=> (25S)-3-Oxocholest-4-en-26-oyl-CoA (R13462, EC 5.1.99.4). Catalysed by alpha-methylacyl-CoA racemase: BTI_63.
* 3,24-Dioxocholest-4-en-26-oyl-CoA => Propanoyl-CoA + 3-Oxochol-4-en-24-oyl-CoA. 3,24-Dioxocholest-4-en-26-oyl-CoA + CoA <=> 3-Oxochol-4-en-24-oyl-CoA + Propanoyl-CoA (R13467, EC 2.3.1.16). Catalysed by acetyl-CoA acyltransferase: BTI_1635, BTI_3138.
* 3,22-Dioxochol-4-en-24-oyl-CoA => Acetyl-CoA + 3-Oxopregnene-20-carboxyl-CoA. 3,22-Dioxochol-4-en-24-oyl-CoA + CoA <=> 3-Oxopregnene-20-carboxyl-CoA + Acetyl-CoA (R13471, EC 2.3.1.16). Catalysed by acetyl-CoA acyltransferase: BTI_1635, BTI_3138.
